# Metabolic pathways - Corynebacterium diphtheriae CDCE 8392 (part 3 of 5)
KEGG pathway cdd01100
Organism: Corynebacterium diphtheriae CDCE 8392 (Prokaryotes > Bacteria > Actinomycetota > Corynebacterium)
Projected from a reference pathway through KEGG orthologs, so not all of it need apply to this organism.

Betaine biosynthesis, choline => betaine (module M00555, complete in this genome):
Step 2: Betaine aldehyde <=> Betaine. Betaine aldehyde + NAD+ + H2O <=> Betaine + NADH + 2 H+ (R02565, EC 1.2.1.8). Catalysed by betaine-aldehyde dehydrogenase: gbsA (CDCE8392_2104). Alternatively: Betaine aldehyde + NADP+ + H2O <=> Betaine + NADPH + 2 H+ (R02566, EC 1.2.1.8). Catalysed by betaine-aldehyde dehydrogenase: gbsA.

Arginine biosynthesis, ornithine => arginine (module M00844, complete in this genome):
Step 1: Carbamoyl phosphate + L-Ornithine <=> L-Citrulline. Carbamoyl phosphate + L-Ornithine <=> Orthophosphate + L-Citrulline (R01398, EC 2.1.3.3). Catalysed by ornithine carbamoyltransferase: argF (CDCE8392_1073).
Step 2: L-Citrulline + L-Aspartate <=> N-(L-Arginino)succinate. ATP + L-Citrulline + L-Aspartate <=> AMP + Diphosphate + N-(L-Arginino)succinate (R01954, EC 6.3.4.5). Catalysed by argininosuccinate synthase: argG (CDCE8392_1075).
Step 3: N-(L-Arginino)succinate <=> L-Arginine + Fumarate. N-(L-Arginino)succinate <=> Fumarate + L-Arginine (R01086, EC 4.3.2.1). Catalysed by argininosuccinate lyase: argH (CDCE8392_1076).

GDP-Man biosynthesis, Fru-6P => GDP-Man (module M01000, complete in this genome):
Step 1: D-Fructose 6-phosphate <=> D-Mannose 6-phosphate. D-Mannose 6-phosphate <=> D-Fructose 6-phosphate (R00772, EC 5.3.1.8). Catalysed by mannose-6-phosphate isomerase: manA (CDCE8392_0636).
Step 2: D-Mannose 6-phosphate <=> D-Mannose 1-phosphate (R01818, EC 5.4.2.8). Catalysed by phosphomannomutase: pmmB (CDCE8392_0229), pmmA (CDCE8392_0634).
Step 3: D-Mannose 1-phosphate <=> GDP-mannose. GTP + D-Mannose 1-phosphate <=> Diphosphate + GDP-mannose (R00885, EC 2.7.7.13). Catalysed by mannose-1-phosphate guanylyltransferase: CDCE8392_0630.

Cysteine biosynthesis, serine => cysteine (module M00021, complete in this genome):
Step 1: L-Serine <=> O-Acetyl-L-serine. L-Serine + Acetyl-CoA <=> O-Acetyl-L-serine + CoA (R00586, EC 2.3.1.30). Catalysed by serine O-acetyltransferase: CDCE8392_1764.
Step 2: O-Acetyl-L-serine + Hydrogen sulfide <=> L-Cysteine. O-Acetyl-L-serine + Hydrogen sulfide <=> L-Cysteine + Acetate (R00897, EC 2.5.1.47). Catalysed by cysteine synthase: cysK (CDCE8392_1763).

Phosphate acetyltransferase-acetate kinase pathway, acetyl-CoA => acetate (module M00579, complete in this genome):
Step 1: Acetyl-CoA <=> Acetyl phosphate. Acetyl-CoA + Orthophosphate <=> CoA + Acetyl phosphate (R00230, EC 2.3.1.8). Catalysed by phosphate acetyltransferase: pta (CDCE8392_1932).
Step 2: Acetyl phosphate <=> Acetate. ATP + Acetate <=> ADP + Acetyl phosphate (R00315, EC 2.7.2.1). Catalysed by acetate kinase: ackA (CDCE8392_1931).

Glycogen degradation, glycogen => glucose-6P (module M00855, complete in this genome):
Step 1: Starch <=> D-Glucose 1-phosphate. Starch + Orthophosphate <=> Amylose + D-Glucose 1-phosphate (R02111, EC 2.4.1.1). Catalysed by glycogen phosphorylase: glgP (CDCE8392_1460); 4-alpha-glucanotransferase: malQ (CDCE8392_1622); pullulanase: CDCE8392_0809.
Step 2: D-Glucose 1-phosphate <=> D-Glucose 6-phosphate (R08639, EC 5.4.2.2). Catalysed by phosphoglucomutase: pgm.

Tetrahydrofolate biosynthesis, GTP => THF (module M00126, partly present):
Step 1: GTP <=> Formamidopyrimidine nucleoside triphosphate. GTP + H2O <=> Formamidopyrimidine nucleoside triphosphate (R00428, EC 3.5.4.16). Catalysed by GTP cyclohydrolase IA: folE (CDCE8392_1884).
Step 2: Formamidopyrimidine nucleoside triphosphate <=> 2,5-Diaminopyrimidine nucleoside triphosphate. Formamidopyrimidine nucleoside triphosphate + H2O <=> 2,5-Diaminopyrimidine nucleoside triphosphate + Formate (R05046, EC 3.5.4.16). Catalysed by GTP cyclohydrolase IA: folE.
Step 3: 2,5-Diaminopyrimidine nucleoside triphosphate <=> 2,5-Diamino-6-(5'-triphosphoryl-3',4'-trihydroxy-2'-oxopentyl)-amino-4-oxopyrimidine (R05048, EC 3.5.4.16). Catalysed by GTP cyclohydrolase IA: folE.
Step 4: 2,5-Diamino-6-(5'-triphosphoryl-3',4'-trihydroxy-2'-oxopentyl)-amino-4-oxopyrimidine <=> 7,8-Dihydroneopterin 3'-triphosphate. 7,8-Dihydroneopterin 3'-triphosphate + H2O <=> 2,5-Diamino-6-(5'-triphosphoryl-3',4'-trihydroxy-2'-oxopentyl)-amino-4-oxopyrimidine (R04639, EC 3.5.4.16). Catalysed by GTP cyclohydrolase IA: folE.
Step 5: 7,8-Dihydroneopterin 3'-triphosphate <=> Dihydroneopterin phosphate. Reaction R04638. No gene is listed for this step.
Step 6: Dihydroneopterin phosphate <=> 7,8-Dihydroneopterin. Reaction R04621. No gene is listed for this step.
Step 7: 7,8-Dihydroneopterin <=> 6-(Hydroxymethyl)-7,8-dihydropterin. 7,8-Dihydroneopterin <=> Glycolaldehyde + 6-(Hydroxymethyl)-7,8-dihydropterin (R03504, EC 4.1.2.25). Catalysed by 7,8-dihydroneopterin aldolase/epimerase/oxygenase: folX (CDCE8392_1881).
Step 8: 6-(Hydroxymethyl)-7,8-dihydropterin <=> 6-Hydroxymethyl-7,8-dihydropterin diphosphate. ATP + 6-(Hydroxymethyl)-7,8-dihydropterin <=> AMP + 6-Hydroxymethyl-7,8-dihydropterin diphosphate (R03503, EC 2.7.6.3). Catalysed by 2-amino-4-hydroxy-6-hydroxymethyldihydropteridine diphosphokinase: folK (CDCE8392_1880).
Step 9: From the product of step 7: 6-(Hydroxymethyl)-7,8-dihydropterin <=> Dihydropteroate. 6-(Hydroxymethyl)-7,8-dihydropterin + 4-Aminobenzoate <=> Dihydropteroate + H2O (R03066, EC 2.5.1.15). Catalysed by dihydropteroate synthase: CDCE8392_1882.
Step 10: From the product of step 8: 6-Hydroxymethyl-7,8-dihydropterin diphosphate <=> Dihydropteroate. 6-Hydroxymethyl-7,8-dihydropterin diphosphate + 4-Aminobenzoate <=> Diphosphate + Dihydropteroate (R03067, EC 2.5.1.15). Catalysed by dihydropteroate synthase: CDCE8392_1882.
Step 11: Dihydropteroate <=> Dihydrofolate. ATP + Dihydropteroate + L-Glutamate <=> ADP + Orthophosphate + Dihydrofolate (R02237, EC 6.3.2.12, 6.3.2.17). Catalysed by dihydrofolate synthase / folylpolyglutamate synthase: folC (CDCE8392_1680).
Step 12: Dihydrofolate <=> Tetrahydrofolate. Tetrahydrofolate + NAD+ <=> Dihydrofolate + NADH + H+ (R00936, EC 1.5.1.3). Catalysed by dihydrofolate reductase: CDCE8392_0736. Alternatively: Tetrahydrofolate + NADP+ <=> Dihydrofolate + NADPH + H+ (R00939, EC 1.5.1.3). Catalysed by dihydrofolate reductase: CDCE8392_0736.

Cobalamin biosynthesis, aerobic, uroporphyrinogen III => precorrin 2 => cobyrinate a,c-diamide (module M00925, partly present):
Step 1: Uroporphyrinogen III <=> Precorrin 2. 2 S-Adenosyl-L-methionine + Uroporphyrinogen III <=> 2 S-Adenosyl-L-homocysteine + Precorrin 2 (R03194, EC 2.1.1.107). Catalysed by uroporphyrin-III C-methyltransferase: CDCE8392_1404; uroporphyrinogen III methyltransferase / synthase: hemD.
Step 2: Precorrin 2 <=> Precorrin 3A. S-Adenosyl-L-methionine + Precorrin 2 <=> S-Adenosyl-L-homocysteine + Precorrin 3A + H+ (R03948, EC 2.1.1.130). Catalysed by precorrin-2 C20-methyltransferase / precorrin-3B C17-methyltransferase: cobIJ (CDCE8392_1134).
Step 3: Precorrin 3A <=> Precorrin 3B. Precorrin 3A + Oxygen + NADH + H+ <=> Precorrin 3B + NAD+ + H2O (R05217, EC 1.14.13.83). Catalysed by precorrin-3B synthase: CDCE8392_1132.
Step 4: Precorrin 3B <=> Precorrin 4. S-Adenosyl-L-methionine + Precorrin 3B <=> S-Adenosyl-L-homocysteine + Precorrin 4 (R05180, EC 2.1.1.131). Catalysed by precorrin-2 C20-methyltransferase / precorrin-3B C17-methyltransferase: cobIJ.
Step 5: Precorrin 4 <=> Precorrin 5. S-Adenosyl-L-methionine + Precorrin 4 <=> S-Adenosyl-L-homocysteine + Precorrin 5 (R05181, EC 2.1.1.133). Catalysed by precorrin-4/cobalt-precorrin-4 C11-methyltransferase: cobM (CDCE8392_1136).
Step 6: Precorrin 5 <=> Precorrin 6X. Precorrin 6X + Acetate + S-Adenosyl-L-homocysteine <=> Precorrin 5 + S-Adenosyl-L-methionine + H2O (R05219, EC 2.1.1.152). Catalysed by precorrin-6A synthase: CDCE8392_0734.
Step 7: Precorrin 6X <=> Precorrin 6Y. Precorrin 6Y + NADP+ <=> Precorrin 6X + NADPH + H+ (R05150, EC 1.3.1.54). Catalysed by precorrin-6A/cobalt-precorrin-6A reductase: cobK (CDCE8392_1135).
Step 8: Precorrin 6Y <=> Precorrin 8X. 2 S-Adenosyl-L-methionine + Precorrin 6Y <=> 2 S-Adenosyl-L-homocysteine + Precorrin 8X + CO2 (R05149, EC 2.1.1.132). Catalysed by precorrin-6B C5,15-methyltransferase / cobalt-precorrin-6B C5,C15-methyltransferase: cobL (CDCE8392_1137).
Step 9: Precorrin 8X <=> Hydrogenobyrinate (R05177, EC 5.4.99.61). Catalysed by precorrin-8X/cobalt-precorrin-8 methylmutase: cobH (CDCE8392_1133).
Step 10: Hydrogenobyrinate <=> Hydrogenobyrinate a,c diamide. Hydrogenobyrinate + 2 L-Glutamine + 2 ATP + 2 H2O <=> Hydrogenobyrinate a,c diamide + 2 Orthophosphate + 2 L-Glutamate + 2 ADP (R05224, EC 6.3.5.9). Catalysed by cobyrinic acid a,c-diamide synthase: CDCE8392_1407.
Step 11: Hydrogenobyrinate a,c diamide <=> Cob(II)yrinate a,c diamide. Hydrogenobyrinate a,c diamide + Cobalt ion + ATP + H2O <=> Cob(II)yrinate a,c diamide + Orthophosphate + ADP + H+ (R05227, EC 6.6.1.2). Catalysed by cobaltochelatase CobN: cobN (CDCE8392_1131).

Heme biosynthesis, plants and bacteria, glutamate => heme (module M00121, partly present):
Step 1: L-Glutamate <=> L-Glutamyl-tRNA(Glu). tRNA(Glu) + L-Glutamate + ATP <=> L-Glutamyl-tRNA(Glu) + Diphosphate + AMP (R05578, EC 6.1.1.17). Catalysed by glutamyl-tRNA synthetase: gltX (CDCE8392_0208), gltS (CDCE8392_1017).
Step 2: L-Glutamyl-tRNA(Glu) <=> (S)-4-Amino-5-oxopentanoate. Reaction R04109 (hemA), as in step 1 of module M00926.
Step 3: (S)-4-Amino-5-oxopentanoate <=> 5-Aminolevulinate. Reaction R02272 (hemL), as in step 2 of module M00926.
Step 4: 5-Aminolevulinate <=> Porphobilinogen. Reaction R00036 (hemB), as in step 3 of module M00926.
Step 5: Porphobilinogen <=> Hydroxymethylbilane. Reaction R00084 (hemC), as in step 4 of module M00926.
Step 6: Hydroxymethylbilane <=> Uroporphyrinogen III. Reaction R03165 (hemD), as in step 5 of module M00926.
Step 7: Uroporphyrinogen III <=> Coproporphyrinogen III. Reaction R03197 (hemE), as in step 6 of module M00926.
Step 8: Coproporphyrinogen III <=> Protoporphyrinogen IX. Reaction R03220 or R06895. No gene is listed for this step.
Step 9: Protoporphyrinogen IX <=> Protoporphyrin. Protoporphyrinogen IX + 3 Oxygen <=> Protoporphyrin + 3 Hydrogen peroxide (R03222, EC 1.3.3.4). Catalysed by protoporphyrinogen/coproporphyrinogen III oxidase: hemG.
Step 10: Protoporphyrin <=> Heme. Protoporphyrin + Fe2+ <=> Heme + 2 H+ (R00310, EC 4.98.1.1). Catalysed by protoporphyrin/coproporphyrin ferrochelatase: hemH.

Riboflavin biosynthesis, plants and bacteria, GTP => riboflavin/FMN/FAD (module M00125, partly present):
Step 1: GTP <=> 2,5-Diamino-6-(5-phospho-D-ribosylamino)pyrimidin-4(3H)-one. GTP + 4 H2O <=> Formate + 2,5-Diamino-6-(5-phospho-D-ribosylamino)pyrimidin-4(3H)-one + 2 Orthophosphate (R00425, EC 3.5.4.25). Catalysed by 3,4-dihydroxy 2-butanone 4-phosphate synthase / GTP cyclohydrolase II: ribA (CDCE8392_1220).
Step 2: 2,5-Diamino-6-(5-phospho-D-ribosylamino)pyrimidin-4(3H)-one <=> 5-Amino-6-(5'-phosphoribosylamino)uracil. 2,5-Diamino-6-(5-phospho-D-ribosylamino)pyrimidin-4(3H)-one + H2O <=> 5-Amino-6-(5'-phosphoribosylamino)uracil + Ammonia (R03459, EC 3.5.4.26). Catalysed by diaminohydroxyphosphoribosylaminopyrimidine deaminase / 5-amino-6-(5-phosphoribosylamino)uracil reductase: ribD (CDCE8392_1222).
Step 3: 5-Amino-6-(5'-phosphoribosylamino)uracil <=> 5-Amino-6-(5'-phospho-D-ribitylamino)uracil. 5-Amino-6-(5'-phospho-D-ribitylamino)uracil + NADP+ <=> 5-Amino-6-(5'-phosphoribosylamino)uracil + NADPH + H+ (R03458, EC 1.1.1.193). Catalysed by diaminohydroxyphosphoribosylaminopyrimidine deaminase / 5-amino-6-(5-phosphoribosylamino)uracil reductase: ribD.
Step 4: 5-Amino-6-(5'-phospho-D-ribitylamino)uracil <=> 5-Amino-6-(1-D-ribitylamino)uracil. Reaction R07280. No gene is listed for this step.
Step 5: New starting compound: D-Ribulose 5-phosphate <=> L-3,4-Dihydroxybutan-2-one 4-phosphate. D-Ribulose 5-phosphate <=> L-3,4-Dihydroxybutan-2-one 4-phosphate + Formate (R07281, EC 4.1.99.12). Catalysed by 3,4-dihydroxy 2-butanone 4-phosphate synthase / GTP cyclohydrolase II: ribA.
Step 6: 5-Amino-6-(1-D-ribitylamino)uracil + L-3,4-Dihydroxybutan-2-one 4-phosphate <=> 6,7-Dimethyl-8-(D-ribityl)lumazine. 5-Amino-6-(1-D-ribitylamino)uracil + L-3,4-Dihydroxybutan-2-one 4-phosphate <=> 6,7-Dimethyl-8-(D-ribityl)lumazine + 2 H2O + Orthophosphate (R04457, EC 2.5.1.78). Catalysed by 6,7-dimethyl-8-ribityllumazine synthase: ribH (CDCE8392_1219).
Step 7: 6,7-Dimethyl-8-(D-ribityl)lumazine <=> Riboflavin. 2 6,7-Dimethyl-8-(D-ribityl)lumazine <=> Riboflavin + 5-Amino-6-(1-D-ribitylamino)uracil (R00066, EC 2.5.1.9). Catalysed by riboflavin synthase: ribE (CDCE8392_1221).
Step 8: Riboflavin <=> FMN. ATP + Riboflavin <=> ADP + FMN (R00549, EC 2.7.1.26). Catalysed by riboflavin kinase / FMN adenylyltransferase: CDCE8392_1389.
Step 9: FMN <=> FAD. ATP + FMN <=> Diphosphate + FAD (R00161, EC 2.7.7.2). Catalysed by riboflavin kinase / FMN adenylyltransferase: CDCE8392_1389.

Methionine biosynthesis, aspartate => homoserine => methionine (module M00017, partly present):
Step 1: L-Aspartate <=> 4-Phospho-L-aspartate. Reaction R00480 (lysC), as in step 1 of module M00016.
Step 2: 4-Phospho-L-aspartate <=> L-Aspartate 4-semialdehyde. Reaction R02291 (asd), as in step 2 of module M00016.
Step 3: L-Aspartate 4-semialdehyde <=> L-Homoserine. Reaction R01773 (hom), as in step 3 of module M00018. Alternatively: Reaction R01775 (hom), as in step 3 of module M00018.
Step 4: L-Homoserine <=> O-Succinyl-L-homoserine. Succinyl-CoA + L-Homoserine <=> CoA + O-Succinyl-L-homoserine (R01777, EC 2.3.1.46). Catalysed by homoserine O-acetyltransferase/O-succinyltransferase: metX (CDCE8392_0570).
Step 5: O-Succinyl-L-homoserine <=> L-Cystathionine. Reaction R03260. No gene is listed for this step.
Step 6: From the product of step 3: L-Homoserine <=> O-Phospho-L-homoserine. Reaction R01771 (thrB), as in step 4 of module M00018.
Step 7: O-Phospho-L-homoserine <=> L-Cystathionine. Reaction R13363. No gene is listed for this step.
Step 8: L-Cystathionine <=> L-Homocysteine. L-Cystathionine + H2O <=> L-Homocysteine + Ammonia + Pyruvate (R01286, EC 4.4.1.13). Catalysed by cysteine-S-conjugate beta-lyase: aecD (CDCE8392_1633).
Step 9: L-Homocysteine <=> L-Methionine. 5-Methyltetrahydrofolate + L-Homocysteine <=> Tetrahydrofolate + L-Methionine (R00946, EC 2.1.1.13). Catalysed by 5-methyltetrahydrofolate--homocysteine methyltransferase: metH (CDCE8392_1160).

Reductive citrate cycle (Arnon-Buchanan cycle) (module M00173, partly present):
Step 1: Acetyl-CoA <=> Pyruvate. Reaction R01196 or R10866. No gene is listed for this step.
Step 2: Pyruvate <=> Phosphoenolpyruvate. Reaction R00199 or R00206. No gene is listed for this step.
Step 3: Phosphoenolpyruvate <=> Oxaloacetate. Orthophosphate + Oxaloacetate <=> H2O + Phosphoenolpyruvate + CO2 (R00345, EC 4.1.1.31). Catalysed by phosphoenolpyruvate carboxylase: ppc (CDCE8392_1024).
  Alternative to steps 2-3: Pyruvate <=> Oxaloacetate. ATP + Pyruvate + HCO3- <=> ADP + Orthophosphate + Oxaloacetate (R00344, EC 6.4.1.1). Catalysed by pyruvate carboxylase: pyc (CDCE8392_0594).
Step 4: Oxaloacetate <=> (S)-Malate. Reaction R00342 (mdh), as in step 10 of module M00009.
Step 5: (S)-Malate <=> Fumarate. Reaction R01082 (fum), as in step 9 of module M00009.
Step 6: Fumarate <=> Succinate. Reaction R02164 (sdhA, sdhC, sdhB), as in step 8 of module M00009.
Step 7: Succinate <=> Succinyl-CoA. Reaction R00405. No gene is listed for this step.
Step 8: Succinyl-CoA <=> 2-Oxoglutarate. Reaction R01197. No gene is listed for this step.
Step 9: 2-Oxoglutarate <=> Isocitrate. Reaction R00267 (icd), as in step 3 of module M00009.
Step 10: Isocitrate <=> cis-Aconitate. Reaction R01900 (acn), as in step 2 of module M00009.
Step 11: cis-Aconitate <=> Citrate. Reaction R01325 (acn), as in step 2 of module M00009.
Step 12: Citrate <=> (3S)-Citryl-CoA. Reaction R01322. No gene is listed for this step.
Step 13: (3S)-Citryl-CoA <=> Oxaloacetate + Acetyl-CoA. Reaction R00354. No gene is listed for this step.

Menaquinone biosynthesis, chorismate (+ polyprenyl-PP) => menaquinol (module M00116, partly present):
Step 1: Chorismate <=> Isochorismate (R01717, EC 5.4.4.2). Catalysed by isochorismate synthase: menF (CDCE8392_1016).
Step 2: Isochorismate <=> 2-Succinyl-5-enolpyruvyl-6-hydroxy-3-cyclohexene-1-carboxylate. Isochorismate + 2-Oxoglutarate <=> 2-Succinyl-5-enolpyruvyl-6-hydroxy-3-cyclohexene-1-carboxylate + CO2 (R08165, EC 2.2.1.9). Catalysed by 2-succinyl-5-enolpyruvyl-6-hydroxy-3-cyclohexene-1-carboxylate synthase: menD (CDCE8392_0375).
Step 3: 2-Succinyl-5-enolpyruvyl-6-hydroxy-3-cyclohexene-1-carboxylate <=> (1R,6R)-6-Hydroxy-2-succinylcyclohexa-2,4-diene-1-carboxylate. Reaction R08166. No gene is listed for this step.
Step 4: (1R,6R)-6-Hydroxy-2-succinylcyclohexa-2,4-diene-1-carboxylate <=> 2-Succinylbenzoate. 2-Succinylbenzoate + H2O <=> (1R,6R)-6-Hydroxy-2-succinylcyclohexa-2,4-diene-1-carboxylate (R04031, EC 4.2.1.113). Catalysed by o-succinylbenzoate synthase: menC (CDCE8392_0374).
Step 5: 2-Succinylbenzoate <=> 2-Succinylbenzoyl-CoA. ATP + 2-Succinylbenzoate + CoA <=> AMP + Diphosphate + 2-Succinylbenzoyl-CoA (R04030, EC 6.2.1.26). Catalysed by o-succinylbenzoate---CoA ligase: menE (CDCE8392_0372).
Step 6: 2-Succinylbenzoyl-CoA <=> 1,4-Dihydroxy-2-naphthoyl-CoA. 2-Succinylbenzoyl-CoA <=> 1,4-Dihydroxy-2-naphthoyl-CoA + H2O (R07263, EC 4.1.3.36). Catalysed by naphthoate synthase: menB (CDCE8392_0373).
Step 7: 1,4-Dihydroxy-2-naphthoyl-CoA <=> 1,4-Dihydroxy-2-naphthoate. Reaction R07262. No gene is listed for this step.
Step 8: 1,4-Dihydroxy-2-naphthoate + all-trans-Polyprenyl diphosphate <=> Demethylmenaquinol. all-trans-Polyprenyl diphosphate + 1,4-Dihydroxy-2-naphthoate <=> Demethylmenaquinol + Diphosphate + CO2 (R10757, EC 2.5.1.74). Catalysed by 1,4-dihydroxy-2-naphthoate polyprenyltransferase: menA (CDCE8392_0370).
Step 9: Demethylmenaquinol <=> Menaquinol. Demethylmenaquinol + S-Adenosyl-L-methionine <=> Menaquinol + S-Adenosyl-L-homocysteine (R09736, EC 2.1.1.163). Catalysed by demethylmenaquinone methyltransferase / 2-methoxy-6-polyprenyl-1,4-benzoquinol methylase: ubiE (CDCE8392_0377).

De novo pyrimidine biosynthesis, glutamine (+ PRPP) => UMP (module M00051, partly present):
Step 1: L-Glutamine <=> Carbamoyl phosphate. 2 ATP + L-Glutamine + HCO3- + H2O <=> 2 ADP + Orthophosphate + L-Glutamate + Carbamoyl phosphate (R00575, EC 6.3.5.5). Catalysed by carbamoyl-phosphate synthase large subunit: carB (CDCE8392_1234); carbamoyl-phosphate synthase small subunit: carA (CDCE8392_1235).
Step 2: Carbamoyl phosphate <=> N-Carbamoyl-L-aspartate. Carbamoyl phosphate + L-Aspartate <=> Orthophosphate + N-Carbamoyl-L-aspartate (R01397, EC 2.1.3.2). Catalysed by aspartate carbamoyltransferase catalytic subunit: pyrB (CDCE8392_1237).
Step 3: N-Carbamoyl-L-aspartate <=> (S)-Dihydroorotate. (S)-Dihydroorotate + H2O <=> N-Carbamoyl-L-aspartate (R01993, EC 3.5.2.3). Catalysed by dihydroorotase: pyrC (CDCE8392_1236).
Step 4: (S)-Dihydroorotate <=> Orotate. (S)-Dihydroorotate + Quinone <=> Orotate + Hydroquinone (R01868, EC 1.3.5.2). Catalysed by dihydroorotate dehydrogenase: pyrD (CDCE8392_1165).
Step 5: Orotate + 5-Phospho-alpha-D-ribose 1-diphosphate <=> Orotidine 5'-phosphate. Orotidine 5'-phosphate + Diphosphate <=> Orotate + 5-Phospho-alpha-D-ribose 1-diphosphate (R01870, EC 2.4.2.10). Catalysed by orotate phosphoribosyltransferase: pyrE (CDCE8392_1991).
Step 6: Orotidine 5'-phosphate <=> UMP. Orotidine 5'-phosphate <=> UMP + CO2 (R00965, EC 4.1.1.23). Catalysed by orotidine-5'-phosphate decarboxylase: pyrF (CDCE8392_1233).

Thiamine biosynthesis, prokaryotes, AIR (+ DXP/glycine) => TMP/TPP (module M00895, partly present):
Step 1: Sulfur-carrier protein <=> Adenylyl-[sulfur-carrier protein]. Reaction R07459. No gene is listed for this step.
Step 2: Adenylyl-[sulfur-carrier protein] <=> Thiocarboxy-[sulfur-carrier protein]. Reaction R07461. No gene is listed for this step.
Step 3: New starting compound: Glycine <=> Iminoglycine. Glycine + Oxygen <=> Iminoglycine + Hydrogen peroxide (R07463, EC 1.4.3.19). Catalysed by glycine oxidase: thiO (CDCE8392_0027).
Step 4: 1-Deoxy-D-xylulose 5-phosphate + Iminoglycine + Thiocarboxy-[sulfur-carrier protein] <=> 2-[(2R,5Z)-2-Carboxy-4-methylthiazol-5(2H)-ylidene]ethyl phosphate. 1-Deoxy-D-xylulose 5-phosphate + Iminoglycine + Thiocarboxy-[sulfur-carrier protein] <=> 2-[(2R,5Z)-2-Carboxy-4-methylthiazol-5(2H)-ylidene]ethyl phosphate + Sulfur-carrier protein + 2 H2O (R10247, EC 2.8.1.10). Catalysed by thiazole synthase: thiG (CDCE8392_0028).
Step 5: 2-[(2R,5Z)-2-Carboxy-4-methylthiazol-5(2H)-ylidene]ethyl phosphate <=> 2-(2-Carboxy-4-methylthiazol-5-yl)ethyl phosphate. Reaction R09977. No gene is listed for this step.
Step 6: New starting compound: Aminoimidazole ribotide <=> 4-Amino-2-methyl-5-(phosphooxymethyl)pyrimidine. Aminoimidazole ribotide + S-Adenosyl-L-methionine <=> 4-Amino-2-methyl-5-(phosphooxymethyl)pyrimidine + 5'-Deoxyadenosine + L-Methionine + Formate + CO (R03472, EC 4.1.99.17). Catalysed by phosphomethylpyrimidine synthase: thiC (CDCE8392_0025).
Step 7: 4-Amino-2-methyl-5-(phosphooxymethyl)pyrimidine <=> 4-Amino-5-hydroxymethyl-2-methylpyrimidine diphosphate. ATP + 4-Amino-2-methyl-5-(phosphooxymethyl)pyrimidine <=> ADP + 4-Amino-5-hydroxymethyl-2-methylpyrimidine diphosphate (R04509, EC 2.7.4.7). Catalysed by hydroxymethylpyrimidine/phosphomethylpyrimidine kinase: thiD (CDCE8392_0030).
Step 8: 4-Amino-5-hydroxymethyl-2-methylpyrimidine diphosphate + 2-(2-Carboxy-4-methylthiazol-5-yl)ethyl phosphate <=> Thiamin monophosphate. 4-Amino-5-hydroxymethyl-2-methylpyrimidine diphosphate + 2-(2-Carboxy-4-methylthiazol-5-yl)ethyl phosphate <=> Thiamin monophosphate + Diphosphate + CO2 (R10712, EC 2.5.1.3). Catalysed by thiamine-phosphate pyrophosphorylase: thiE (CDCE8392_0026).
Step 9: Thiamin monophosphate <=> Thiamin diphosphate. ATP + Thiamin monophosphate <=> ADP + Thiamin diphosphate (R00617, EC 2.7.4.16). Catalysed by thiamine-monophosphate kinase: thiL (CDCE8392_1035).

Pantothenate biosynthesis, valine/L-aspartate => pantothenate (module M00119, partly present):
Step 1: L-Valine <=> 3-Methyl-2-oxobutanoic acid. Reaction R01214 (ilvE), as in step 5 of module M00019.
Step 2: 3-Methyl-2-oxobutanoic acid <=> 2-Dehydropantoate. 5,10-Methylenetetrahydrofolate + 3-Methyl-2-oxobutanoic acid + H2O <=> Tetrahydrofolate + 2-Dehydropantoate (R01226, EC 2.1.2.11). Catalysed by 3-methyl-2-oxobutanoate hydroxymethyltransferase: panB (CDCE8392_2248).
Step 3: 2-Dehydropantoate <=> (R)-Pantoate. (R)-Pantoate + NADP+ <=> 2-Dehydropantoate + NADPH + H+ (R02472, EC 1.1.1.169). Catalysed by 2-dehydropantoate 2-reductase: CDCE8392_0856.
Step 4: New starting compound: L-Aspartate <=> beta-Alanine. Reaction R00489. No gene is listed for this step.
Step 5: (R)-Pantoate + beta-Alanine <=> Pantothenate. ATP + (R)-Pantoate + beta-Alanine <=> AMP + Diphosphate + Pantothenate (R02473, EC 6.3.2.1). Catalysed by pantoate--beta-alanine ligase: panC1 (CDCE8392_1876), panC2 (CDCE8392_2247).

Denitrification, nitrate => nitrogen (module M00529, partly present):
Step 1: Nitrate <=> Nitrite. Nitrite + Acceptor + H2O <=> Nitrate + Reduced acceptor (R00798, EC 1.7.99.-). Catalysed by nitrate reductase / nitrite oxidoreductase, alpha subunit: narG (CDCE8392_0451); nitrate reductase / nitrite oxidoreductase, beta subunit: narH (CDCE8392_0450); nitrate reductase gamma subunit: narI (CDCE8392_0448).
Step 2: Nitrite <=> Nitric oxide. Nitric oxide + H2O + Ferricytochrome c <=> Nitrite + Ferrocytochrome c + H+ (R00783, EC 1.7.2.1). Catalysed by nitrite reductase (NO-forming): CDCE8392_1749. Alternatively: Nitric oxide + H2O + Oxidized azurin <=> Nitrite + Reduced azurin + H+ (R00785, EC 1.7.2.1). Catalysed by nitrite reductase (NO-forming): CDCE8392_1749.
Step 3: Nitric oxide <=> Nitrous oxide. 2 Nitric oxide + 2 Ferrocytochrome c + 2 H+ <=> Nitrous oxide + 2 Ferricytochrome c + H2O (R00294, EC 1.7.2.5). Catalysed by nitric oxide reductase subunit B: CDCE8392_2140.
Step 4: Nitrous oxide <=> Nitrogen. Reaction R02804. No gene is listed for this step.

Fatty acid biosynthesis, initiation (module M00082, partly present):
Step 1: Acetyl-CoA <=> Malonyl-CoA. ATP + Acetyl-CoA + HCO3- <=> ADP + Orthophosphate + Malonyl-CoA (R00742, EC 6.4.1.2). Catalysed by acetyl-CoA/propionyl-CoA/long-chain acyl-CoA carboxylase, biotin carboxylase, biotin carboxyl carrier protein: accBC.
Step 2: Malonyl-CoA <=> Malonyl-[acyl-carrier protein]. Malonyl-CoA + Acyl-carrier protein <=> CoA + Malonyl-[acyl-carrier protein] (R01626, EC 2.3.1.-). Catalysed by fatty acid synthase, bacteria type: fas.
Step 3: From the substrate of step 1: Acetyl-CoA <=> Acetyl-[acyl-carrier protein]. Acetyl-CoA + Acyl-carrier protein <=> CoA + Acetyl-[acyl-carrier protein] (R01624, EC 2.3.1.-). Catalysed by fatty acid synthase, bacteria type: fas.
Step 4: Acetyl-[acyl-carrier protein] + Malonyl-[acyl-carrier protein] <=> Acetoacetyl-[acp]. Reaction R04355 (fas), as in step 1 of module M00083.

Adenine ribonucleotide degradation, AMP => Urate (module M00958, partly present):
Step 1: AMP <=> IMP. Reaction R00181. No gene is listed for this step.
Step 2: IMP <=> Inosine. IMP + H2O <=> Inosine + Orthophosphate (R01126, EC 3.1.3.5). Catalysed by 5'-nucleotidase: CDCE8392_1589.
Step 3: From the substrate of step 1: AMP <=> Adenosine. AMP + H2O <=> Adenosine + Orthophosphate (R00183, EC 3.1.3.5). Catalysed by 5'-nucleotidase: CDCE8392_1589.
Step 4: Adenosine <=> Inosine. Adenosine + H2O <=> Inosine + Ammonia (R01560, EC 3.5.4.4). Catalysed by adenosine deaminase: CDCE8392_0586; purine-nucleoside/S-methyl-5'-thioadenosine phosphorylase / adenosine deaminase: CDCE8392_1501.
Step 5: Inosine <=> Hypoxanthine. Inosine + Orthophosphate <=> Hypoxanthine + alpha-D-Ribose 1-phosphate (R01863, EC 2.4.2.1). Catalysed by purine-nucleoside phosphorylase: deoD (CDCE8392_0226); purine-nucleoside/S-methyl-5'-thioadenosine phosphorylase / adenosine deaminase: CDCE8392_1501.
Step 6: Hypoxanthine <=> Xanthine. Reaction R01768 or R01769. No gene is listed for this step.
Step 7: Xanthine <=> Urate. Reaction R02103 or R02107. No gene is listed for this step.

Phenylalanine biosynthesis, chorismate => phenylpyruvate => phenylalanine (module M00024, partly present):
Step 1: Chorismate <=> Prephenate (R01715, EC 5.4.99.5). Catalysed by chorismate mutase: CDCE8392_0746.
Step 2: Prephenate <=> Phenylpyruvate. Prephenate <=> Phenylpyruvate + H2O + CO2 (R01373, EC 4.2.1.51). Catalysed by prephenate dehydratase: pheA (CDCE8392_2137).
Step 3: Phenylpyruvate <=> L-Phenylalanine. L-Phenylalanine + 2-Oxoglutarate <=> Phenylpyruvate + L-Glutamate (R00694, EC 2.6.1.9). Catalysed by histidinol-phosphate aminotransferase: CDCE8392_0135, hisC, CDCE8392_1577.

Tyrosine biosynthesis, chorismate => HPP => tyrosine (module M00025, partly present):
Step 1: Chorismate <=> Prephenate. Reaction R01715 (CDCE8392_0746), as in step 1 of module M00024.
Step 2: Prephenate <=> 3-(4-Hydroxyphenyl)pyruvate. Prephenate + NAD+ <=> 3-(4-Hydroxyphenyl)pyruvate + CO2 + NADH + H+ (R01728, EC 1.3.1.12). Catalysed by prephenate dehydrogenase: tyrA (CDCE8392_0200).
Step 3: 3-(4-Hydroxyphenyl)pyruvate <=> L-Tyrosine. L-Tyrosine + 2-Oxoglutarate <=> 3-(4-Hydroxyphenyl)pyruvate + L-Glutamate (R00734, EC 2.6.1.9). Catalysed by histidinol-phosphate aminotransferase: CDCE8392_0135, hisC, CDCE8392_1577.

Pyrimidine ribonucleotide biosynthesis, UMP => UDP/UTP,CDP/CTP (module M00052, partly present):
Step 1: UMP <=> UDP. ATP + UMP <=> ADP + UDP (R00158, EC 2.7.4.22). Catalysed by uridylate kinase: pyrH (CDCE8392_1425).
Step 2: UDP <=> UTP. ATP + UDP <=> ADP + UTP (R00156, EC 2.7.4.6). Catalysed by nucleoside-diphosphate kinase: ndk.
Step 3: UTP <=> CTP. Reaction R00571 or R00573. No gene is listed for this step.
Step 4: CTP <=> CDP. ATP + CDP <=> ADP + CTP (R00570, EC 2.7.4.6). Catalysed by nucleoside-diphosphate kinase: ndk.

Isoleucine biosynthesis, pyruvate => 2-oxobutanoate (module M00535, partly present):
Step 1: Pyruvate <=> (R)-2-Methylmalate. Reaction R07399. No gene is listed for this step.
Step 2: (R)-2-Methylmalate <=> 2-Methylmaleate. (R)-2-Methylmalate <=> 2-Methylmaleate + H2O (R03896, EC 4.2.1.35). Catalysed by 3-isopropylmalate/(R)-2-methylmalate dehydratase large subunit: leuC; 3-isopropylmalate/(R)-2-methylmalate dehydratase small subunit: leuD.
Step 3: 2-Methylmaleate <=> D-erythro-3-Methylmalate. 2-Methylmaleate + H2O <=> D-erythro-3-Methylmalate (R03898, EC 4.2.1.35). Catalysed by 3-isopropylmalate/(R)-2-methylmalate dehydratase large subunit: leuC; 3-isopropylmalate/(R)-2-methylmalate dehydratase small subunit: leuD.
Step 4: D-erythro-3-Methylmalate <=> 2-Oxobutanoate. 2-Oxobutanoate + CO2 + NADH + H+ <=> D-erythro-3-Methylmalate + NAD+ (R00994, EC 1.1.1.85). Catalysed by 3-isopropylmalate dehydrogenase: leuB.

Trehalose biosynthesis, D-glucose-1P => trehalose (module M00565, partly present):
Step 1: D-Glucose 1-phosphate <=> ADP-glucose. ATP + D-Glucose 1-phosphate <=> Diphosphate + ADP-glucose (R00948, EC 2.7.7.27). Catalysed by glucose-1-phosphate adenylyltransferase: glgC (CDCE8392_0897).
Step 2: ADP-glucose <=> Amylose. Reaction R02421. No gene is listed for this step.
Step 3: Amylose <=> Starch (R02110, EC 2.4.1.18). Catalysed by 1,4-alpha-glucan branching enzyme: glgB (CDCE8392_0970).
Step 4: Starch <=> Maltodextrin. Starch + n H2O <=> (n+1) Maltodextrin (R11261, EC 3.2.1.68). Catalysed by isoamylase: glgX (CDCE8392_1479).
Step 5: Maltodextrin <=> 1-alpha-D-[(1->4)-alpha-D-Glucosyl](n-1)-alpha-D-glucopyranoside. Reaction R01824. No gene is listed for this step.
Step 6: 1-alpha-D-[(1->4)-alpha-D-Glucosyl](n-1)-alpha-D-glucopyranoside <=> alpha,alpha-Trehalose. Reaction R11256. No gene is listed for this step.

Thiamine salvage pathway, HMP/HET => TMP (module M00899, partly present):
Step 1: 5-(2-Hydroxyethyl)-4-methylthiazole <=> 4-Methyl-5-(2-phosphooxyethyl)thiazole. Reaction R04448. No gene is listed for this step.
Step 2: New starting compound: 4-Amino-5-hydroxymethyl-2-methylpyrimidine <=> 4-Amino-2-methyl-5-(phosphooxymethyl)pyrimidine. ATP + 4-Amino-5-hydroxymethyl-2-methylpyrimidine <=> ADP + 4-Amino-2-methyl-5-(phosphooxymethyl)pyrimidine (R03471, EC 2.7.1.49). Catalysed by hydroxymethylpyrimidine/phosphomethylpyrimidine kinase: thiD.
Step 3: 4-Amino-2-methyl-5-(phosphooxymethyl)pyrimidine <=> 4-Amino-5-hydroxymethyl-2-methylpyrimidine diphosphate. Reaction R04509 (thiD), as in step 7 of module M00895.
Step 4: 4-Amino-5-hydroxymethyl-2-methylpyrimidine diphosphate + 4-Methyl-5-(2-phosphooxyethyl)thiazole <=> Thiamin monophosphate. 4-Amino-5-hydroxymethyl-2-methylpyrimidine diphosphate + 4-Methyl-5-(2-phosphooxyethyl)thiazole <=> Diphosphate + Thiamin monophosphate (R03223, EC 2.5.1.3). Catalysed by thiamine-phosphate pyrophosphorylase: thiE.

Methionine degradation (module M00035, partly present):
Step 1: L-Methionine <=> S-Adenosyl-L-methionine. Orthophosphate + Diphosphate + S-Adenosyl-L-methionine <=> ATP + L-Methionine + H2O (R00177, EC 2.5.1.6). Catalysed by S-adenosylmethionine synthetase: metK (CDCE8392_1228).
Step 2: S-Adenosyl-L-methionine <=> S-Adenosyl-L-homocysteine. Reaction R04858. No gene is listed for this step.
Step 3: S-Adenosyl-L-homocysteine <=> L-Homocysteine. S-Adenosyl-L-homocysteine + H2O <=> Adenosine + L-Homocysteine (R00192, EC 3.13.2.1). Catalysed by adenosylhomocysteinase: sahH (CDCE8392_0640).
Step 4: L-Serine + L-Homocysteine <=> L-Cystathionine. Reaction R01290. No gene is listed for this step.

Proline biosynthesis, glutamate => proline (module M00015, partly present):
Step 1: L-Glutamate <=> L-Glutamyl 5-phosphate. ATP + L-Glutamate <=> ADP + L-Glutamyl 5-phosphate (R00239, EC 2.7.2.11). Catalysed by glutamate 5-kinase: proB (CDCE8392_1673).
Step 2: L-Glutamyl 5-phosphate <=> L-Glutamate 5-semialdehyde. L-Glutamate 5-semialdehyde + Orthophosphate + NADP+ <=> L-Glutamyl 5-phosphate + NADPH + H+ (R03313, EC 1.2.1.41). Catalysed by glutamate-5-semialdehyde dehydrogenase: proA (CDCE8392_1672).
Step 3: L-Glutamate 5-semialdehyde <=> (S)-1-Pyrroline-5-carboxylate. L-Glutamate 5-semialdehyde <=> (S)-1-Pyrroline-5-carboxylate + H2O (R03314). Non-enzymatic.
Step 4: (S)-1-Pyrroline-5-carboxylate <=> L-Proline. Reaction R01251. No gene is listed for this step.

Guanine ribonucleotide degradation, GMP => Urate (module M00959, partly present):
Step 1: GMP <=> Guanosine. GMP + H2O <=> Guanosine + Orthophosphate (R01227, EC 3.1.3.5). Catalysed by 5'-nucleotidase: CDCE8392_1589.
Step 2: Guanosine <=> Guanine. Guanosine + Orthophosphate <=> Guanine + alpha-D-Ribose 1-phosphate (R02147, EC 2.4.2.1). Catalysed by purine-nucleoside phosphorylase: deoD; purine-nucleoside/S-methyl-5'-thioadenosine phosphorylase / adenosine deaminase: CDCE8392_1501.
Step 3: Guanine <=> Xanthine. Reaction R01676. No gene is listed for this step.
